# Cardiolipin Biosynthesis CL(12:0/15:0/23:0/24:0) (SMP0264830)

Organism: Mus musculus
Category: Metabolite Pathway / Metabolic

## Summary
Cardiolipin (CL) is an important component of the inner mitochondrial membrane where it constitutes about 20% of the total lipid composition. It is essential for the optimal function of numerous enzymes that are involved in mitochondrial energy metabolism (Wikipedia). Cardiolipin biosynthesis occurs mainly in the mitochondria, but there also exists an alternative synthesis route for CDP-diacylglycerol that takes place in the endoplasmic reticulum. This second route may supplement this pathway. All membrane-localized enzymes are coloured dark green in the image. First, dihydroxyacetone phosphate (or glycerone phosphate) from glycolysis is used by the cytosolic enzyme glycerol-3-phosphate dehydrogenase [NAD(+)] to synthesize sn-glycerol 3-phosphate. Second, the mitochondrial outer membrane enzyme glycerol-3-phosphate acyltransferase esterifies an acyl-group to the sn-1 position of sn-glycerol 3-phosphate to form 1-acyl-sn-glycerol 3-phosphate (lysophosphatidic acid or LPA). Third, the enzyme 1-acyl-sn-glycerol-3-phosphate acyltransferase converts LPA into phosphatidic acid (PA or 1,2-diacyl-sn-glycerol 3-phosphate) by esterifying an acyl-group to the sn-2 position of the glycerol backbone. PA is then transferred to the inner mitochondrial membrane to continue cardiolipin synthesis. Fourth, magnesium-dependent phosphatidate cytidylyltransferase catalyzes the conversion of PA into CDP-diacylglycerol. Fifth, CDP-diacylglycerol--glycerol-3-phosphate 3-phosphatidyltransferase synthesizes phosphatidylglycerophosphate (PGP). Sixth, phosphatidylglycerophosphatase and protein-tyrosine phosphatase dephosphorylates PGP to form phosphatidylglycerol (PG). Last, cardiolipin synthase catalyzes the synthesis of cardiolipin by transferring a phosphatidyl group from a second CDP-diacylglycerol to PG. It requires a divalent metal cation cofactor.

## References
PMID 3027100, PMID 3755721, PMID 3015943, PMID 1721057, PMID 16682971, PMID 16141072